One subsystem of YT_bin_37_pep (JianfengLiu1/Biohydrogen_GEMs_iMeta), a genome-scale metabolic model of an organism or community that the file does not name: 2 reactions and 2 genes.
The model file names no subsystems; reactions are grouped by the subsystem or pathway that their identifiers have in BiGG, VMH, KEGG or MetaCyc, so a group may be only a fragment of its pathway.

reaction | equation | compartment | EC | gene rule | PMID
Cation Diffusion Facilitator (Cdf) Tcdb:2.A.4.2.3 | Zinc [extracellular space] → Zinc [cytosol] | several | - | YT_bin_37_GM001030 or YT_bin_37_GM001056 | -
Boundary reactions, cytosol, both ways: Nitrite.

Genes: YT_bin_37_GM001030, YT_bin_37_GM001056

Subsystem: Channel-type facilitator